Pathway: Glutathione metabolism - Staphylococcus aureus Bmb9393 (MRSA)
KEGG pathway saur00480
Organism: Staphylococcus aureus Bmb9393 (MRSA) (Prokaryotes > Bacteria > Bacilli > Staphylococcus)
Genes are placed on KEGG's reference pathway by orthology. The organism may not use every step.
Class: Metabolism > Metabolism of other amino acids

[Reactions]
* 5-Oxoproline => L-Glutamate. ATP + 5-Oxoproline + 2 H2O <=> ADP + Orthophosphate + L-Glutamate (R00251, EC 3.5.2.9). Catalysed by 5-oxoprolinase (ATP-hydrolysing) subunit A: SABB_00523.
* NADPH + Glutathione disulfide => NADP+ + Glutathione. 2 Glutathione + NADP+ <=> Glutathione disulfide + NADPH + H+ (R00115, EC 1.8.1.7). Catalysed by glutathione reductase (NADPH): SABB_01780.
* Glutathione => Glutathione disulfide. Hydrogen peroxide + 2 Glutathione <=> Glutathione disulfide + 2 H2O (R00274, EC 1.11.1.9). Catalysed by glutathione peroxidase: bsaA (SABB_00202), SABB_02031.
* Glutathione => Cys-Gly + L-Glutamate. Glutathione + H2O <=> Cys-Gly + L-Glutamate (R00494, EC 3.4.19.13). Catalysed by gamma-glutamyltranspeptidase / glutathione hydrolase: ggt (SABB_01643).
* Cys-Gly => Glycine + L-Cysteine. Cys-Gly + H2O <=> L-Cysteine + Glycine (R00899, EC 3.4.11.1). Catalysed by leucyl aminopeptidase: ampA (SABB_00911).
* Glutathione + L-Amino acid => (5-L-Glutamyl)-L-amino acid + Cys-Gly. Glutathione + L-Amino acid <=> Cys-Gly + (5-L-Glutamyl)-L-amino acid (R01262, EC 2.3.2.2). Catalysed by gamma-glutamyltranspeptidase / glutathione hydrolase: ggt.
* R-S-Glutathione => R-S-Cysteinylglycine + L-Glutamate. R-S-Glutathione + H2O <=> R-S-Cysteinylglycine + L-Glutamate (R03916, EC 2.3.2.2). Catalysed by gamma-glutamyltranspeptidase / glutathione hydrolase: ggt.
* R-S-Cysteinylglycine => S-Substituted L-cysteine + Glycine. R-S-Cysteinylglycine + H2O <=> S-Substituted L-cysteine + Glycine (R04951, EC 3.4.11.1). Catalysed by leucyl aminopeptidase: ampA.
* NADP+ => NADPH. Isocitrate + NADP+ <=> 2-Oxoglutarate + CO2 + NADPH + H+ (R00267, EC 1.1.1.42). Catalysed by isocitrate dehydrogenase: icd (SABB_01820).
* NADP+ => NADPH. 6-Phospho-D-gluconate + NADP+ <=> D-Ribulose 5-phosphate + CO2 + NADPH + H+ (R01528, EC 1.1.1.44). Catalysed by 6-phosphogluconate dehydrogenase: gnd (SABB_00434).
* NADP+ => NADPH. beta-D-Glucose 6-phosphate + NADP+ <=> D-Glucono-1,5-lactone 6-phosphate + NADPH + H+ (R02736, EC 1.1.1.363, 1.1.1.49). Catalysed by glucose-6-phosphate 1-dehydrogenase: zwf (SABB_00429).
